Merged_Matrix_Aarash_Sampling (opencobra/cobratoolbox): Reactions with no subsystem (part 97 of 165)
Organism: Escherichia coli str. K-12 substr. MG1655
21493 reactions and 207 genes.

reaction | equation | compartment | EC | gene rule | PMID
tl_ini_b0858_9_rib | b0858_mRNA_1 + 9 fmet_tRNA_met + 9 H2O + 9 rib_30_ini + 9 rib_50 → 9 IF1_inact + 9 IF2-GDP + 9 IF3_inact + 9 H+ + 9 Phosphate + rib_ini_b0858_9 | several | - | - | -
b0859_mRNA_CONV | b0859_mRNA → b0859_mRNA_1 | several | - | - | -
tl_ini_b0859_11_rib | b0859_mRNA_1 + 11 fmet_tRNA_met + 11 H2O + 11 rib_30_ini + 11 rib_50 → 11 IF1_inact + 11 IF2-GDP + 11 IF3_inact + 11 H+ + 11 Phosphate + rib_ini_b0859_11 | several | - | - | -
tl_ini_b0859_1_rib | b0859_mRNA_1 + fmet_tRNA_met + H2O + rib_30_ini + rib_50 → IF1_inact + IF2-GDP + IF3_inact + H+ + Phosphate + rib_ini_b0859_1 | several | - | - | -
tl_ini_b0859_22_rib | b0859_mRNA_1 + 22 fmet_tRNA_met + 22 H2O + 22 rib_30_ini + 22 rib_50 → 22 IF1_inact + 22 IF2-GDP + 22 IF3_inact + 22 H+ + 22 Phosphate + rib_ini_b0859_22 | several | - | - | -
TU0-13145_cleavage_cplx | RNase_III_dim + TU0-13145_mRNA ⇌ TU0-13145_mRNA_cleav_cplx | several | - | - | -
TU0-13145_cleavage | TU0-13145_mRNA_cleav_cplx + 10 H2O → RNase_III_dim_inact + 4 AMP C10H12N5O7P + b1134_mRNA + b1135_mRNA + CMP C9H12N3O8P + 3 GMP C10H12N5O8P + 10 H+ + UMP C9H11N2O9P | several | - | - | -
b1134_mRNA_CONV | b1134_mRNA → b1134_mRNA_1 | several | - | - | -
tl_ini_b1134_1_rib | b1134_mRNA_1 + fmet_tRNA_met + H2O + rib_30_ini + rib_50 → IF1_inact + IF2-GDP + IF3_inact + H+ + Phosphate + rib_ini_b1134_1 | several | - | - | -
tl_ini_b1134_4_rib | b1134_mRNA_1 + 4 fmet_tRNA_met + 4 H2O + 4 rib_30_ini + 4 rib_50 → 4 IF1_inact + 4 IF2-GDP + 4 IF3_inact + 4 H+ + 4 Phosphate + rib_ini_b1134_4 | several | - | - | -
tl_ini_b1134_9_rib | b1134_mRNA_1 + 9 fmet_tRNA_met + 9 H2O + 9 rib_30_ini + 9 rib_50 → 9 IF1_inact + 9 IF2-GDP + 9 IF3_inact + 9 H+ + 9 Phosphate + rib_ini_b1134_9 | several | - | - | -
b1135_mRNA_CONV | b1135_mRNA → b1135_mRNA_1 | several | - | - | -
tl_ini_b1135_12_rib | b1135_mRNA_1 + 12 fmet_tRNA_met + 12 H2O + 12 rib_30_ini + 12 rib_50 → 12 IF1_inact + 12 IF2-GDP + 12 IF3_inact + 12 H+ + 12 Phosphate + rib_ini_b1135_12 | several | - | - | -
tl_ini_b1135_1_rib | b1135_mRNA_1 + fmet_tRNA_met + H2O + rib_30_ini + rib_50 → IF1_inact + IF2-GDP + IF3_inact + H+ + Phosphate + rib_ini_b1135_1 | several | - | - | -
tl_ini_b1135_6_rib | b1135_mRNA_1 + 6 fmet_tRNA_met + 6 H2O + 6 rib_30_ini + 6 rib_50 → 6 IF1_inact + 6 IF2-GDP + 6 IF3_inact + 6 H+ + 6 Phosphate + rib_ini_b1135_6 | several | - | - | -
TU0-13201_cleavage_cplx | RNase_III_dim + TU0-13201_mRNA ⇌ TU0-13201_mRNA_cleav_cplx | several | - | - | -
TU0-13201_cleavage | TU0-13201_mRNA_cleav_cplx + H2O → RNase_III_dim_inact + b1281_v1_mRNA + b1282_mRNA + H+ | several | - | - | -
b1281_v1_mRNA_CONV | b1281_v1_mRNA → b1281_mRNA_1 | several | - | - | -
tl_ini_b1281_14_rib | b1281_mRNA_1 + 14 fmet_tRNA_met + 14 H2O + 14 rib_30_ini + 14 rib_50 → 14 IF1_inact + 14 IF2-GDP + 14 IF3_inact + 14 H+ + 14 Phosphate + rib_ini_b1281_14 | several | - | - | -
tl_ini_b1281_1_rib | b1281_mRNA_1 + fmet_tRNA_met + H2O + rib_30_ini + rib_50 → IF1_inact + IF2-GDP + IF3_inact + H+ + Phosphate + rib_ini_b1281_1 | several | - | - | -
tl_ini_b1281_7_rib | b1281_mRNA_1 + 7 fmet_tRNA_met + 7 H2O + 7 rib_30_ini + 7 rib_50 → 7 IF1_inact + 7 IF2-GDP + 7 IF3_inact + 7 H+ + 7 Phosphate + rib_ini_b1281_7 | several | - | - | -
b1282_mRNA_CONV | b1282_mRNA → b1282_mRNA_1 | several | - | - | -
tl_ini_b1282_1_rib | b1282_mRNA_1 + fmet_tRNA_met + H2O + rib_30_ini + rib_50 → IF1_inact + IF2-GDP + IF3_inact + H+ + Phosphate + rib_ini_b1282_1 | several | - | - | -
tl_ini_b1282_3_rib | b1282_mRNA_1 + 3 fmet_tRNA_met + 3 H2O + 3 rib_30_ini + 3 rib_50 → 3 IF1_inact + 3 IF2-GDP + 3 IF3_inact + 3 H+ + 3 Phosphate + rib_ini_b1282_3 | several | - | - | -
tl_ini_b1282_6_rib | b1282_mRNA_1 + 6 fmet_tRNA_met + 6 H2O + 6 rib_30_ini + 6 rib_50 → 6 IF1_inact + 6 IF2-GDP + 6 IF3_inact + 6 H+ + 6 Phosphate + rib_ini_b1282_6 | several | - | - | -
TU0-13303_cleavage_cplx | RNase_III_dim + TU0-13303_mRNA ⇌ TU0-13303_mRNA_cleav_cplx | several | - | - | -
TU0-13303_cleavage | TU0-13303_mRNA_cleav_cplx + H2O → RNase_III_dim_inact + b1523_mRNA + b1524_mRNA + H+ | several | - | - | -
b1523_mRNA_CONV | b1523_mRNA → b1523_mRNA_1 | several | - | - | -
tl_ini_b1523_1_rib | b1523_mRNA_1 + fmet_tRNA_met + H2O + rib_30_ini + rib_50 → IF1_inact + IF2-GDP + IF3_inact + H+ + Phosphate + rib_ini_b1523_1 | several | - | - | -
tl_ini_b1523_3_rib | b1523_mRNA_1 + 3 fmet_tRNA_met + 3 H2O + 3 rib_30_ini + 3 rib_50 → 3 IF1_inact + 3 IF2-GDP + 3 IF3_inact + 3 H+ + 3 Phosphate + rib_ini_b1523_3 | several | - | - | -
tl_ini_b1523_7_rib | b1523_mRNA_1 + 7 fmet_tRNA_met + 7 H2O + 7 rib_30_ini + 7 rib_50 → 7 IF1_inact + 7 IF2-GDP + 7 IF3_inact + 7 H+ + 7 Phosphate + rib_ini_b1523_7 | several | - | - | -
b1524_mRNA_CONV | b1524_mRNA → b1524_mRNA_1 | several | - | - | -
tl_ini_b1524_18_rib | b1524_mRNA_1 + 18 fmet_tRNA_met + 18 H2O + 18 rib_30_ini + 18 rib_50 → 18 IF1_inact + 18 IF2-GDP + 18 IF3_inact + 18 H+ + 18 Phosphate + rib_ini_b1524_18 | several | - | - | -
tl_ini_b1524_1_rib | b1524_mRNA_1 + fmet_tRNA_met + H2O + rib_30_ini + rib_50 → IF1_inact + IF2-GDP + IF3_inact + H+ + Phosphate + rib_ini_b1524_1 | several | - | - | -
tl_ini_b1524_9_rib | b1524_mRNA_1 + 9 fmet_tRNA_met + 9 H2O + 9 rib_30_ini + 9 rib_50 → 9 IF1_inact + 9 IF2-GDP + 9 IF3_inact + 9 H+ + 9 Phosphate + rib_ini_b1524_9 | several | - | - | -
TU0-13373_cleavage_cplx | RNase_III_dim + TU0-13373_mRNA ⇌ TU0-13373_mRNA_cleav_cplx | several | - | - | -
TU0-13373_cleavage | TU0-13373_mRNA_cleav_cplx + 43 H2O → RNase_III_dim_inact + 15 AMP C10H12N5O7P + b1691_mRNA + b1692_mRNA + b1693_mRNA + 6 CMP C9H12N3O8P + 13 GMP C10H12N5O8P + 43 H+ + 7 UMP C9H11N2O9P | several | - | - | -
b1691_mRNA_CONV | b1691_mRNA → b1691_mRNA_1 | several | - | - | -
tl_ini_b1691_12_rib | b1691_mRNA_1 + 12 fmet_tRNA_met + 12 H2O + 12 rib_30_ini + 12 rib_50 → 12 IF1_inact + 12 IF2-GDP + 12 IF3_inact + 12 H+ + 12 Phosphate + rib_ini_b1691_12 | several | - | - | -
tl_ini_b1691_1_rib | b1691_mRNA_1 + fmet_tRNA_met + H2O + rib_30_ini + rib_50 → IF1_inact + IF2-GDP + IF3_inact + H+ + Phosphate + rib_ini_b1691_1 | several | - | - | -
tl_ini_b1691_24_rib | b1691_mRNA_1 + 24 fmet_tRNA_met + 24 H2O + 24 rib_30_ini + 24 rib_50 → 24 IF1_inact + 24 IF2-GDP + 24 IF3_inact + 24 H+ + 24 Phosphate + rib_ini_b1691_24 | several | - | - | -
b1692_mRNA_CONV | b1692_mRNA → b1692_mRNA_1 | several | - | - | -
tl_ini_b1692_16_rib | b1692_mRNA_1 + 16 fmet_tRNA_met + 16 H2O + 16 rib_30_ini + 16 rib_50 → 16 IF1_inact + 16 IF2-GDP + 16 IF3_inact + 16 H+ + 16 Phosphate + rib_ini_b1692_16 | several | - | - | -
tl_ini_b1692_1_rib | b1692_mRNA_1 + fmet_tRNA_met + H2O + rib_30_ini + rib_50 → IF1_inact + IF2-GDP + IF3_inact + H+ + Phosphate + rib_ini_b1692_1 | several | - | - | -
tl_ini_b1692_8_rib | b1692_mRNA_1 + 8 fmet_tRNA_met + 8 H2O + 8 rib_30_ini + 8 rib_50 → 8 IF1_inact + 8 IF2-GDP + 8 IF3_inact + 8 H+ + 8 Phosphate + rib_ini_b1692_8 | several | - | - | -
b1693_mRNA_CONV | b1693_mRNA → b1693_mRNA_1 | several | - | - | -
tl_ini_b1693_14_rib | b1693_mRNA_1 + 14 fmet_tRNA_met + 14 H2O + 14 rib_30_ini + 14 rib_50 → 14 IF1_inact + 14 IF2-GDP + 14 IF3_inact + 14 H+ + 14 Phosphate + rib_ini_b1693_14 | several | - | - | -
tl_ini_b1693_1_rib | b1693_mRNA_1 + fmet_tRNA_met + H2O + rib_30_ini + rib_50 → IF1_inact + IF2-GDP + IF3_inact + H+ + Phosphate + rib_ini_b1693_1 | several | - | - | -
tl_ini_b1693_7_rib | b1693_mRNA_1 + 7 fmet_tRNA_met + 7 H2O + 7 rib_30_ini + 7 rib_50 → 7 IF1_inact + 7 IF2-GDP + 7 IF3_inact + 7 H+ + 7 Phosphate + rib_ini_b1693_7 | several | - | - | -
TU0-13417_cleavage_cplx | RNase_III_dim + TU0-13417_mRNA ⇌ TU0-13417_mRNA_cleav_cplx | several | - | - | -
TU0-13417_cleavage | TU0-13417_mRNA_cleav_cplx + 4 H2O → RNase_III_dim_inact + AMP C10H12N5O7P + b1812_mRNA + b1813_mRNA + CMP C9H12N3O8P + GMP C10H12N5O8P + 4 H+ | several | - | - | -
b1812_mRNA_CONV | b1812_mRNA → b1812_mRNA_1 | several | - | - | -
tl_ini_b1812_13_rib | b1812_mRNA_1 + 13 fmet_tRNA_met + 13 H2O + 13 rib_30_ini + 13 rib_50 → 13 IF1_inact + 13 IF2-GDP + 13 IF3_inact + 13 H+ + 13 Phosphate + rib_ini_b1812_13 | several | - | - | -
tl_ini_b1812_1_rib | b1812_mRNA_1 + fmet_tRNA_met + H2O + rib_30_ini + rib_50 → IF1_inact + IF2-GDP + IF3_inact + H+ + Phosphate + rib_ini_b1812_1 | several | - | - | -
tl_ini_b1812_26_rib | b1812_mRNA_1 + 26 fmet_tRNA_met + 26 H2O + 26 rib_30_ini + 26 rib_50 → 26 IF1_inact + 26 IF2-GDP + 26 IF3_inact + 26 H+ + 26 Phosphate + rib_ini_b1812_26 | several | - | - | -
b1813_mRNA_CONV | b1813_mRNA → b1813_mRNA_1 | several | - | - | -
tl_ini_b1813_11_rib | b1813_mRNA_1 + 11 fmet_tRNA_met + 11 H2O + 11 rib_30_ini + 11 rib_50 → 11 IF1_inact + 11 IF2-GDP + 11 IF3_inact + 11 H+ + 11 Phosphate + rib_ini_b1813_11 | several | - | - | -
tl_ini_b1813_1_rib | b1813_mRNA_1 + fmet_tRNA_met + H2O + rib_30_ini + rib_50 → IF1_inact + IF2-GDP + IF3_inact + H+ + Phosphate + rib_ini_b1813_1 | several | - | - | -
tl_ini_b1813_5_rib | b1813_mRNA_1 + 5 fmet_tRNA_met + 5 H2O + 5 rib_30_ini + 5 rib_50 → 5 IF1_inact + 5 IF2-GDP + 5 IF3_inact + 5 H+ + 5 Phosphate + rib_ini_b1813_5 | several | - | - | -
TU0-13443_cleavage_cplx | RNase_III_dim + TU0-13443_mRNA ⇌ TU0-13443_mRNA_cleav_cplx | several | - | - | -
TU0-13443_cleavage | TU0-13443_mRNA_cleav_cplx + 42 H2O → RNase_III_dim_inact + 7 AMP C10H12N5O7P + b1869_mRNA + b1870_mRNA + b1871_mRNA + 12 CMP C9H12N3O8P + 5 GMP C10H12N5O8P + 42 H+ + 16 UMP C9H11N2O9P | several | - | - | -
b1869_mRNA_CONV | b1869_mRNA → b1869_mRNA_1 | several | - | - | -
tl_ini_b1869_1_rib | b1869_mRNA_1 + fmet_tRNA_met + H2O + rib_30_ini + rib_50 → IF1_inact + IF2-GDP + IF3_inact + H+ + Phosphate + rib_ini_b1869_1 | several | - | - | -
tl_ini_b1869_3_rib | b1869_mRNA_1 + 3 fmet_tRNA_met + 3 H2O + 3 rib_30_ini + 3 rib_50 → 3 IF1_inact + 3 IF2-GDP + 3 IF3_inact + 3 H+ + 3 Phosphate + rib_ini_b1869_3 | several | - | - | -
tl_ini_b1869_7_rib | b1869_mRNA_1 + 7 fmet_tRNA_met + 7 H2O + 7 rib_30_ini + 7 rib_50 → 7 IF1_inact + 7 IF2-GDP + 7 IF3_inact + 7 H+ + 7 Phosphate + rib_ini_b1869_7 | several | - | - | -
b1870_mRNA_CONV | b1870_mRNA → b1870_mRNA_1 | several | - | - | -
tl_ini_b1870_14_rib | b1870_mRNA_1 + 14 fmet_tRNA_met + 14 H2O + 14 rib_30_ini + 14 rib_50 → 14 IF1_inact + 14 IF2-GDP + 14 IF3_inact + 14 H+ + 14 Phosphate + rib_ini_b1870_14 | several | - | - | -
tl_ini_b1870_1_rib | b1870_mRNA_1 + fmet_tRNA_met + H2O + rib_30_ini + rib_50 → IF1_inact + IF2-GDP + IF3_inact + H+ + Phosphate + rib_ini_b1870_1 | several | - | - | -
tl_ini_b1870_7_rib | b1870_mRNA_1 + 7 fmet_tRNA_met + 7 H2O + 7 rib_30_ini + 7 rib_50 → 7 IF1_inact + 7 IF2-GDP + 7 IF3_inact + 7 H+ + 7 Phosphate + rib_ini_b1870_7 | several | - | - | -
b1871_mRNA_CONV | b1871_mRNA → b1871_mRNA_1 | several | - | - | -
tl_ini_b1871_19_rib | b1871_mRNA_1 + 19 fmet_tRNA_met + 19 H2O + 19 rib_30_ini + 19 rib_50 → 19 IF1_inact + 19 IF2-GDP + 19 IF3_inact + 19 H+ + 19 Phosphate + rib_ini_b1871_19 | several | - | - | -
tl_ini_b1871_1_rib | b1871_mRNA_1 + fmet_tRNA_met + H2O + rib_30_ini + rib_50 → IF1_inact + IF2-GDP + IF3_inact + H+ + Phosphate + rib_ini_b1871_1 | several | - | - | -
tl_ini_b1871_9_rib | b1871_mRNA_1 + 9 fmet_tRNA_met + 9 H2O + 9 rib_30_ini + 9 rib_50 → 9 IF1_inact + 9 IF2-GDP + 9 IF3_inact + 9 H+ + 9 Phosphate + rib_ini_b1871_9 | several | - | - | -
TU0-13593_cleavage_cplx | RNase_III_dim + TU0-13593_mRNA ⇌ TU0-13593_mRNA_cleav_cplx | several | - | - | -
TU0-13593_cleavage | TU0-13593_mRNA_cleav_cplx + 75 H2O → RNase_III_dim_inact + 30 AMP C10H12N5O7P + b2325_mRNA + b2326_mRNA + b2327_mRNA + b2328_mRNA + b2329_mRNA + b2330_mRNA + 16 CMP C9H12N3O8P + 16 GMP C10H12N5O8P + 75 H+ + 8 UMP C9H11N2O9P | several | - | - | -
b2325_mRNA_CONV | b2325_mRNA → b2325_mRNA_1 | several | - | - | -
tl_ini_b2325_1_rib | b2325_mRNA_1 + fmet_tRNA_met + H2O + rib_30_ini + rib_50 → IF1_inact + IF2-GDP + IF3_inact + H+ + Phosphate + rib_ini_b2325_1 | several | - | - | -
tl_ini_b2325_2_rib | b2325_mRNA_1 + 2 fmet_tRNA_met + 2 H2O + 2 rib_30_ini + 2 rib_50 → 2 IF1_inact + 2 IF2-GDP + 2 IF3_inact + 2 H+ + 2 Phosphate + rib_ini_b2325_2 | several | - | - | -
tl_ini_b2325_5_rib | b2325_mRNA_1 + 5 fmet_tRNA_met + 5 H2O + 5 rib_30_ini + 5 rib_50 → 5 IF1_inact + 5 IF2-GDP + 5 IF3_inact + 5 H+ + 5 Phosphate + rib_ini_b2325_5 | several | - | - | -
b2326_mRNA_CONV | b2326_mRNA → b2326_mRNA_1 | several | - | - | -
tl_ini_b2326_10_rib | b2326_mRNA_1 + 10 fmet_tRNA_met + 10 H2O + 10 rib_30_ini + 10 rib_50 → 10 IF1_inact + 10 IF2-GDP + 10 IF3_inact + 10 H+ + 10 Phosphate + rib_ini_b2326_10 | several | - | - | -
tl_ini_b2326_1_rib | b2326_mRNA_1 + fmet_tRNA_met + H2O + rib_30_ini + rib_50 → IF1_inact + IF2-GDP + IF3_inact + H+ + Phosphate + rib_ini_b2326_1 | several | - | - | -
tl_ini_b2326_5_rib | b2326_mRNA_1 + 5 fmet_tRNA_met + 5 H2O + 5 rib_30_ini + 5 rib_50 → 5 IF1_inact + 5 IF2-GDP + 5 IF3_inact + 5 H+ + 5 Phosphate + rib_ini_b2326_5 | several | - | - | -
b2327_mRNA_CONV | b2327_mRNA → b2327_mRNA_1 | several | - | - | -
tl_ini_b2327_15_rib | b2327_mRNA_1 + 15 fmet_tRNA_met + 15 H2O + 15 rib_30_ini + 15 rib_50 → 15 IF1_inact + 15 IF2-GDP + 15 IF3_inact + 15 H+ + 15 Phosphate + rib_ini_b2327_15 | several | - | - | -
tl_ini_b2327_1_rib | b2327_mRNA_1 + fmet_tRNA_met + H2O + rib_30_ini + rib_50 → IF1_inact + IF2-GDP + IF3_inact + H+ + Phosphate + rib_ini_b2327_1 | several | - | - | -
tl_ini_b2327_7_rib | b2327_mRNA_1 + 7 fmet_tRNA_met + 7 H2O + 7 rib_30_ini + 7 rib_50 → 7 IF1_inact + 7 IF2-GDP + 7 IF3_inact + 7 H+ + 7 Phosphate + rib_ini_b2327_7 | several | - | - | -
b2328_mRNA_CONV | b2328_mRNA → b2328_mRNA_1 | several | - | - | -
tl_ini_b2328_16_rib | b2328_mRNA_1 + 16 fmet_tRNA_met + 16 H2O + 16 rib_30_ini + 16 rib_50 → 16 IF1_inact + 16 IF2-GDP + 16 IF3_inact + 16 H+ + 16 Phosphate + rib_ini_b2328_16 | several | - | - | -
tl_ini_b2328_1_rib | b2328_mRNA_1 + fmet_tRNA_met + H2O + rib_30_ini + rib_50 → IF1_inact + IF2-GDP + IF3_inact + H+ + Phosphate + rib_ini_b2328_1 | several | - | - | -
tl_ini_b2328_8_rib | b2328_mRNA_1 + 8 fmet_tRNA_met + 8 H2O + 8 rib_30_ini + 8 rib_50 → 8 IF1_inact + 8 IF2-GDP + 8 IF3_inact + 8 H+ + 8 Phosphate + rib_ini_b2328_8 | several | - | - | -
b2329_mRNA_CONV | b2329_mRNA → b2329_mRNA_1 | several | - | - | -
tl_ini_b2329_10_rib | b2329_mRNA_1 + 10 fmet_tRNA_met + 10 H2O + 10 rib_30_ini + 10 rib_50 → 10 IF1_inact + 10 IF2-GDP + 10 IF3_inact + 10 H+ + 10 Phosphate + rib_ini_b2329_10 | several | - | - | -
tl_ini_b2329_1_rib | b2329_mRNA_1 + fmet_tRNA_met + H2O + rib_30_ini + rib_50 → IF1_inact + IF2-GDP + IF3_inact + H+ + Phosphate + rib_ini_b2329_1 | several | - | - | -
tl_ini_b2329_21_rib | b2329_mRNA_1 + 21 fmet_tRNA_met + 21 H2O + 21 rib_30_ini + 21 rib_50 → 21 IF1_inact + 21 IF2-GDP + 21 IF3_inact + 21 H+ + 21 Phosphate + rib_ini_b2329_21 | several | - | - | -
b2330_mRNA_CONV | b2330_mRNA → b2330_mRNA_1 | several | - | - | -
tl_ini_b2330_18_rib | b2330_mRNA_1 + 18 fmet_tRNA_met + 18 H2O + 18 rib_30_ini + 18 rib_50 → 18 IF1_inact + 18 IF2-GDP + 18 IF3_inact + 18 H+ + 18 Phosphate + rib_ini_b2330_18 | several | - | - | -
tl_ini_b2330_1_rib | b2330_mRNA_1 + fmet_tRNA_met + H2O + rib_30_ini + rib_50 → IF1_inact + IF2-GDP + IF3_inact + H+ + Phosphate + rib_ini_b2330_1 | several | - | - | -
tl_ini_b2330_9_rib | b2330_mRNA_1 + 9 fmet_tRNA_met + 9 H2O + 9 rib_30_ini + 9 rib_50 → 9 IF1_inact + 9 IF2-GDP + 9 IF3_inact + 9 H+ + 9 Phosphate + rib_ini_b2330_9 | several | - | - | -
TU0-13642_cleavage_cplx | RNase_III_dim + TU0-13642_mRNA ⇌ TU0-13642_mRNA_cleav_cplx | several | - | - | -
TU0-13642_cleavage | TU0-13642_mRNA_cleav_cplx + 32 H2O → RNase_III_dim_inact + 9 AMP C10H12N5O7P + b2471_mRNA + b2472_mRNA + b4547_mRNA + 4 CMP C9H12N3O8P + 9 GMP C10H12N5O8P + 32 H+ + 8 UMP C9H11N2O9P | several | - | - | -
b2471_mRNA_CONV | b2471_mRNA → b2471_mRNA_1 | several | - | - | -
tl_ini_b2471_1_rib | b2471_mRNA_1 + fmet_tRNA_met + H2O + rib_30_ini + rib_50 → IF1_inact + IF2-GDP + IF3_inact + H+ + Phosphate + rib_ini_b2471_1 | several | - | - | -
tl_ini_b2471_3_rib | b2471_mRNA_1 + 3 fmet_tRNA_met + 3 H2O + 3 rib_30_ini + 3 rib_50 → 3 IF1_inact + 3 IF2-GDP + 3 IF3_inact + 3 H+ + 3 Phosphate + rib_ini_b2471_3 | several | - | - | -
tl_ini_b2471_6_rib | b2471_mRNA_1 + 6 fmet_tRNA_met + 6 H2O + 6 rib_30_ini + 6 rib_50 → 6 IF1_inact + 6 IF2-GDP + 6 IF3_inact + 6 H+ + 6 Phosphate + rib_ini_b2471_6 | several | - | - | -
b2472_mRNA_CONV | b2472_mRNA → b2472_mRNA_1 | several | - | - | -
tl_ini_b2472_11_rib | b2472_mRNA_1 + 11 fmet_tRNA_met + 11 H2O + 11 rib_30_ini + 11 rib_50 → 11 IF1_inact + 11 IF2-GDP + 11 IF3_inact + 11 H+ + 11 Phosphate + rib_ini_b2472_11 | several | - | - | -
tl_ini_b2472_1_rib | b2472_mRNA_1 + fmet_tRNA_met + H2O + rib_30_ini + rib_50 → IF1_inact + IF2-GDP + IF3_inact + H+ + Phosphate + rib_ini_b2472_1 | several | - | - | -
tl_ini_b2472_22_rib | b2472_mRNA_1 + 22 fmet_tRNA_met + 22 H2O + 22 rib_30_ini + 22 rib_50 → 22 IF1_inact + 22 IF2-GDP + 22 IF3_inact + 22 H+ + 22 Phosphate + rib_ini_b2472_22 | several | - | - | -
b4547_mRNA_CONV | b4547_mRNA → b4547_mRNA_1 | several | - | - | -
tl_ini_b4547_1_rib | b4547_mRNA_1 + fmet_tRNA_met + H2O + rib_30_ini + rib_50 → IF1_inact + IF2-GDP + IF3_inact + H+ + Phosphate + rib_ini_b4547_1 | several | - | - | -
tl_ini_b4547_3_rib | b4547_mRNA_1 + 3 fmet_tRNA_met + 3 H2O + 3 rib_30_ini + 3 rib_50 → 3 IF1_inact + 3 IF2-GDP + 3 IF3_inact + 3 H+ + 3 Phosphate + rib_ini_b4547_3 | several | - | - | -
TU0-13667_cleavage_cplx | RNase_III_dim + TU0-13667_mRNA ⇌ TU0-13667_mRNA_cleav_cplx | several | - | - | -
TU0-13667_cleavage | TU0-13667_mRNA_cleav_cplx + 25 H2O → RNase_III_dim_inact + 8 AMP C10H12N5O7P + b2559_mRNA + b2560_mRNA + 4 CMP C9H12N3O8P + 6 GMP C10H12N5O8P + 25 H+ + 6 UMP C9H11N2O9P | several | - | - | -
b2559_mRNA_CONV | b2559_mRNA → b2559_mRNA_1 | several | - | - | -
tl_ini_b2559_10_rib | b2559_mRNA_1 + 10 fmet_tRNA_met + 10 H2O + 10 rib_30_ini + 10 rib_50 → 10 IF1_inact + 10 IF2-GDP + 10 IF3_inact + 10 H+ + 10 Phosphate + rib_ini_b2559_10 | several | - | - | -
tl_ini_b2559_1_rib | b2559_mRNA_1 + fmet_tRNA_met + H2O + rib_30_ini + rib_50 → IF1_inact + IF2-GDP + IF3_inact + H+ + Phosphate + rib_ini_b2559_1 | several | - | - | -
tl_ini_b2559_5_rib | b2559_mRNA_1 + 5 fmet_tRNA_met + 5 H2O + 5 rib_30_ini + 5 rib_50 → 5 IF1_inact + 5 IF2-GDP + 5 IF3_inact + 5 H+ + 5 Phosphate + rib_ini_b2559_5 | several | - | - | -
b2560_mRNA_CONV | b2560_mRNA → b2560_mRNA_1 | several | - | - | -
tl_ini_b2560_12_rib | b2560_mRNA_1 + 12 fmet_tRNA_met + 12 H2O + 12 rib_30_ini + 12 rib_50 → 12 IF1_inact + 12 IF2-GDP + 12 IF3_inact + 12 H+ + 12 Phosphate + rib_ini_b2560_12 | several | - | - | -
tl_ini_b2560_1_rib | b2560_mRNA_1 + fmet_tRNA_met + H2O + rib_30_ini + rib_50 → IF1_inact + IF2-GDP + IF3_inact + H+ + Phosphate + rib_ini_b2560_1 | several | - | - | -
tl_ini_b2560_6_rib | b2560_mRNA_1 + 6 fmet_tRNA_met + 6 H2O + 6 rib_30_ini + 6 rib_50 → 6 IF1_inact + 6 IF2-GDP + 6 IF3_inact + 6 H+ + 6 Phosphate + rib_ini_b2560_6 | several | - | - | -
TU0-13675_cleavage_cplx | RNase_III_dim + TU0-13675_mRNA ⇌ TU0-13675_mRNA_cleav_cplx | several | - | - | -
TU0-13675_cleavage | TU0-13675_mRNA_cleav_cplx + H2O → RNase_III_dim_inact + b2593_mRNA + b2594_mRNA + H+ | several | - | - | -
b2593_mRNA_CONV | b2593_mRNA → b2593_mRNA_1 | several | - | - | -
tl_ini_b2593_14_rib | b2593_mRNA_1 + 14 fmet_tRNA_met + 14 H2O + 14 rib_30_ini + 14 rib_50 → 14 IF1_inact + 14 IF2-GDP + 14 IF3_inact + 14 H+ + 14 Phosphate + rib_ini_b2593_14 | several | - | - | -
tl_ini_b2593_1_rib | b2593_mRNA_1 + fmet_tRNA_met + H2O + rib_30_ini + rib_50 → IF1_inact + IF2-GDP + IF3_inact + H+ + Phosphate + rib_ini_b2593_1 | several | - | - | -
tl_ini_b2593_7_rib | b2593_mRNA_1 + 7 fmet_tRNA_met + 7 H2O + 7 rib_30_ini + 7 rib_50 → 7 IF1_inact + 7 IF2-GDP + 7 IF3_inact + 7 H+ + 7 Phosphate + rib_ini_b2593_7 | several | - | - | -
b2594_mRNA_CONV | b2594_mRNA → b2594_mRNA_1 | several | - | - | -
tl_ini_b2594_19_rib | b2594_mRNA_1 + 19 fmet_tRNA_met + 19 H2O + 19 rib_30_ini + 19 rib_50 → 19 IF1_inact + 19 IF2-GDP + 19 IF3_inact + 19 H+ + 19 Phosphate + rib_ini_b2594_19 | several | - | - | -
tl_ini_b2594_1_rib | b2594_mRNA_1 + fmet_tRNA_met + H2O + rib_30_ini + rib_50 → IF1_inact + IF2-GDP + IF3_inact + H+ + Phosphate + rib_ini_b2594_1 | several | - | - | -
tl_ini_b2594_9_rib | b2594_mRNA_1 + 9 fmet_tRNA_met + 9 H2O + 9 rib_30_ini + 9 rib_50 → 9 IF1_inact + 9 IF2-GDP + 9 IF3_inact + 9 H+ + 9 Phosphate + rib_ini_b2594_9 | several | - | - | -
TU0-13734_cleavage_cplx | RNase_III_dim + TU0-13734_mRNA ⇌ TU0-13734_mRNA_cleav_cplx | several | - | - | -
TU0-13734_cleavage | TU0-13734_mRNA_cleav_cplx + 88 H2O → RNase_III_dim_inact + 24 AMP C10H12N5O7P + b2779_mRNA + b2780_v2_mRNA + 15 CMP C9H12N3O8P + 24 GMP C10H12N5O8P + 88 H+ + 24 UMP C9H11N2O9P | several | - | - | -
b2779_mRNA_CONV | b2779_mRNA → b2779_mRNA_1 | several | - | - | -
tl_ini_b2779_12_rib | b2779_mRNA_1 + 12 fmet_tRNA_met + 12 H2O + 12 rib_30_ini + 12 rib_50 → 12 IF1_inact + 12 IF2-GDP + 12 IF3_inact + 12 H+ + 12 Phosphate + rib_ini_b2779_12 | several | - | - | -
tl_ini_b2779_1_rib | b2779_mRNA_1 + fmet_tRNA_met + H2O + rib_30_ini + rib_50 → IF1_inact + IF2-GDP + IF3_inact + H+ + Phosphate + rib_ini_b2779_1 | several | - | - | -
tl_ini_b2779_25_rib | b2779_mRNA_1 + 25 fmet_tRNA_met + 25 H2O + 25 rib_30_ini + 25 rib_50 → 25 IF1_inact + 25 IF2-GDP + 25 IF3_inact + 25 H+ + 25 Phosphate + rib_ini_b2779_25 | several | - | - | -
b2780_v2_mRNA_CONV | b2780_v2_mRNA → b2780_mRNA_1 | several | - | - | -
tl_ini_b2780_16_rib | b2780_mRNA_1 + 16 fmet_tRNA_met + 16 H2O + 16 rib_30_ini + 16 rib_50 → 16 IF1_inact + 16 IF2-GDP + 16 IF3_inact + 16 H+ + 16 Phosphate + rib_ini_b2780_16 | several | - | - | -
tl_ini_b2780_1_rib | b2780_mRNA_1 + fmet_tRNA_met + H2O + rib_30_ini + rib_50 → IF1_inact + IF2-GDP + IF3_inact + H+ + Phosphate + rib_ini_b2780_1 | several | - | - | -
tl_ini_b2780_32_rib | b2780_mRNA_1 + 32 fmet_tRNA_met + 32 H2O + 32 rib_30_ini + 32 rib_50 → 32 IF1_inact + 32 IF2-GDP + 32 IF3_inact + 32 H+ + 32 Phosphate + rib_ini_b2780_32 | several | - | - | -
TU0-13736_cleavage_cplx | RNase_III_dim + TU0-13736_mRNA ⇌ TU0-13736_mRNA_cleav_cplx | several | - | - | -
TU0-13736_cleavage | TU0-13736_mRNA_cleav_cplx + 19 H2O → RNase_III_dim_inact + 6 AMP C10H12N5O7P + b2790_mRNA + b2791_mRNA + b2792_mRNA + 3 CMP C9H12N3O8P + 6 GMP C10H12N5O8P + 19 H+ + 2 UMP C9H11N2O9P | several | - | - | -
b2790_mRNA_CONV | b2790_mRNA → b2790_mRNA_1 | several | - | - | -
tl_ini_b2790_1_rib | b2790_mRNA_1 + fmet_tRNA_met + H2O + rib_30_ini + rib_50 → IF1_inact + IF2-GDP + IF3_inact + H+ + Phosphate + rib_ini_b2790_1 | several | - | - | -
tl_ini_b2790_4_rib | b2790_mRNA_1 + 4 fmet_tRNA_met + 4 H2O + 4 rib_30_ini + 4 rib_50 → 4 IF1_inact + 4 IF2-GDP + 4 IF3_inact + 4 H+ + 4 Phosphate + rib_ini_b2790_4 | several | - | - | -
tl_ini_b2790_8_rib | b2790_mRNA_1 + 8 fmet_tRNA_met + 8 H2O + 8 rib_30_ini + 8 rib_50 → 8 IF1_inact + 8 IF2-GDP + 8 IF3_inact + 8 H+ + 8 Phosphate + rib_ini_b2790_8 | several | - | - | -
b2791_mRNA_CONV | b2791_mRNA → b2791_mRNA_1 | several | - | - | -
tl_ini_b2791_15_rib | b2791_mRNA_1 + 15 fmet_tRNA_met + 15 H2O + 15 rib_30_ini + 15 rib_50 → 15 IF1_inact + 15 IF2-GDP + 15 IF3_inact + 15 H+ + 15 Phosphate + rib_ini_b2791_15 | several | - | - | -
tl_ini_b2791_1_rib | b2791_mRNA_1 + fmet_tRNA_met + H2O + rib_30_ini + rib_50 → IF1_inact + IF2-GDP + IF3_inact + H+ + Phosphate + rib_ini_b2791_1 | several | - | - | -
tl_ini_b2791_7_rib | b2791_mRNA_1 + 7 fmet_tRNA_met + 7 H2O + 7 rib_30_ini + 7 rib_50 → 7 IF1_inact + 7 IF2-GDP + 7 IF3_inact + 7 H+ + 7 Phosphate + rib_ini_b2791_7 | several | - | - | -
b2792_mRNA_CONV | b2792_mRNA → b2792_mRNA_1 | several | - | - | -
tl_ini_b2792_1_rib | b2792_mRNA_1 + fmet_tRNA_met + H2O + rib_30_ini + rib_50 → IF1_inact + IF2-GDP + IF3_inact + H+ + Phosphate + rib_ini_b2792_1 | several | - | - | -
tl_ini_b2792_3_rib | b2792_mRNA_1 + 3 fmet_tRNA_met + 3 H2O + 3 rib_30_ini + 3 rib_50 → 3 IF1_inact + 3 IF2-GDP + 3 IF3_inact + 3 H+ + 3 Phosphate + rib_ini_b2792_3 | several | - | - | -
tl_ini_b2792_6_rib | b2792_mRNA_1 + 6 fmet_tRNA_met + 6 H2O + 6 rib_30_ini + 6 rib_50 → 6 IF1_inact + 6 IF2-GDP + 6 IF3_inact + 6 H+ + 6 Phosphate + rib_ini_b2792_6 | several | - | - | -
TU0-13805_cleavage_cplx | RNase_III_dim + TU0-13805_mRNA ⇌ TU0-13805_mRNA_cleav_cplx | several | - | - | -
TU0-13805_cleavage | TU0-13805_mRNA_cleav_cplx + 13 H2O → RNase_III_dim_inact + 6 AMP C10H12N5O7P + b2946_mRNA + b2947_mRNA + CMP C9H12N3O8P + 4 GMP C10H12N5O8P + 13 H+ + UMP C9H11N2O9P | several | - | - | -
b2946_mRNA_CONV | b2946_mRNA → b2946_mRNA_1 | several | - | - | -
tl_ini_b2946_14_rib | b2946_mRNA_1 + 14 fmet_tRNA_met + 14 H2O + 14 rib_30_ini + 14 rib_50 → 14 IF1_inact + 14 IF2-GDP + 14 IF3_inact + 14 H+ + 14 Phosphate + rib_ini_b2946_14 | several | - | - | -
tl_ini_b2946_1_rib | b2946_mRNA_1 + fmet_tRNA_met + H2O + rib_30_ini + rib_50 → IF1_inact + IF2-GDP + IF3_inact + H+ + Phosphate + rib_ini_b2946_1 | several | - | - | -
tl_ini_b2946_7_rib | b2946_mRNA_1 + 7 fmet_tRNA_met + 7 H2O + 7 rib_30_ini + 7 rib_50 → 7 IF1_inact + 7 IF2-GDP + 7 IF3_inact + 7 H+ + 7 Phosphate + rib_ini_b2946_7 | several | - | - | -
b2947_mRNA_CONV | b2947_mRNA → b2947_mRNA_1 | several | - | - | -
tl_ini_b2947_18_rib | b2947_mRNA_1 + 18 fmet_tRNA_met + 18 H2O + 18 rib_30_ini + 18 rib_50 → 18 IF1_inact + 18 IF2-GDP + 18 IF3_inact + 18 H+ + 18 Phosphate + rib_ini_b2947_18 | several | - | - | -
tl_ini_b2947_1_rib | b2947_mRNA_1 + fmet_tRNA_met + H2O + rib_30_ini + rib_50 → IF1_inact + IF2-GDP + IF3_inact + H+ + Phosphate + rib_ini_b2947_1 | several | - | - | -
tl_ini_b2947_9_rib | b2947_mRNA_1 + 9 fmet_tRNA_met + 9 H2O + 9 rib_30_ini + 9 rib_50 → 9 IF1_inact + 9 IF2-GDP + 9 IF3_inact + 9 H+ + 9 Phosphate + rib_ini_b2947_9 | several | - | - | -
TU0-13809_cleavage_cplx | RNase_III_dim + TU0-13809_mRNA ⇌ TU0-13809_mRNA_cleav_cplx | several | - | - | -
TU0-13809_cleavage | TU0-13809_mRNA_cleav_cplx + H2O → RNase_III_dim_inact + b2959_mRNA + b2960_mRNA + H+ | several | - | - | -
b2959_mRNA_CONV | b2959_mRNA → b2959_mRNA_1 | several | - | - | -
tl_ini_b2959_1_rib | b2959_mRNA_1 + fmet_tRNA_met + H2O + rib_30_ini + rib_50 → IF1_inact + IF2-GDP + IF3_inact + H+ + Phosphate + rib_ini_b2959_1 | several | - | - | -
tl_ini_b2959_3_rib | b2959_mRNA_1 + 3 fmet_tRNA_met + 3 H2O + 3 rib_30_ini + 3 rib_50 → 3 IF1_inact + 3 IF2-GDP + 3 IF3_inact + 3 H+ + 3 Phosphate + rib_ini_b2959_3 | several | - | - | -
tl_ini_b2959_6_rib | b2959_mRNA_1 + 6 fmet_tRNA_met + 6 H2O + 6 rib_30_ini + 6 rib_50 → 6 IF1_inact + 6 IF2-GDP + 6 IF3_inact + 6 H+ + 6 Phosphate + rib_ini_b2959_6 | several | - | - | -
b2960_mRNA_CONV | b2960_mRNA → b2960_mRNA_1 | several | - | - | -
tl_ini_b2960_14_rib | b2960_mRNA_1 + 14 fmet_tRNA_met + 14 H2O + 14 rib_30_ini + 14 rib_50 → 14 IF1_inact + 14 IF2-GDP + 14 IF3_inact + 14 H+ + 14 Phosphate + rib_ini_b2960_14 | several | - | - | -
tl_ini_b2960_1_rib | b2960_mRNA_1 + fmet_tRNA_met + H2O + rib_30_ini + rib_50 → IF1_inact + IF2-GDP + IF3_inact + H+ + Phosphate + rib_ini_b2960_1 | several | - | - | -
tl_ini_b2960_7_rib | b2960_mRNA_1 + 7 fmet_tRNA_met + 7 H2O + 7 rib_30_ini + 7 rib_50 → 7 IF1_inact + 7 IF2-GDP + 7 IF3_inact + 7 H+ + 7 Phosphate + rib_ini_b2960_7 | several | - | - | -
TU0-13915_cleavage_cplx | RNase_III_dim + TU0-13915_mRNA ⇌ TU0-13915_mRNA_cleav_cplx | several | - | - | -
TU0-13915_cleavage | TU0-13915_mRNA_cleav_cplx + 10 H2O → RNase_III_dim_inact + b3343_mRNA + b3344_mRNA + b3345_mRNA + b3346_mRNA + CMP C9H12N3O8P + 3 GMP C10H12N5O8P + 10 H+ + 3 UMP C9H11N2O9P | several | - | - | -
b3343_mRNA_CONV | b3343_mRNA → b3343_mRNA_1 | several | - | - | -
tl_ini_b3343_1_rib | b3343_mRNA_1 + fmet_tRNA_met + H2O + rib_30_ini + rib_50 → IF1_inact + IF2-GDP + IF3_inact + H+ + Phosphate + rib_ini_b3343_1 | several | - | - | -
tl_ini_b3343_2_rib | b3343_mRNA_1 + 2 fmet_tRNA_met + 2 H2O + 2 rib_30_ini + 2 rib_50 → 2 IF1_inact + 2 IF2-GDP + 2 IF3_inact + 2 H+ + 2 Phosphate + rib_ini_b3343_2 | several | - | - | -
tl_ini_b3343_5_rib | b3343_mRNA_1 + 5 fmet_tRNA_met + 5 H2O + 5 rib_30_ini + 5 rib_50 → 5 IF1_inact + 5 IF2-GDP + 5 IF3_inact + 5 H+ + 5 Phosphate + rib_ini_b3343_5 | several | - | - | -
b3344_mRNA_CONV | b3344_mRNA → b3344_mRNA_1 | several | - | - | -
tl_ini_b3344_1_rib | b3344_mRNA_1 + fmet_tRNA_met + H2O + rib_30_ini + rib_50 → IF1_inact + IF2-GDP + IF3_inact + H+ + Phosphate + rib_ini_b3344_1 | several | - | - | -
tl_ini_b3344_3_rib | b3344_mRNA_1 + 3 fmet_tRNA_met + 3 H2O + 3 rib_30_ini + 3 rib_50 → 3 IF1_inact + 3 IF2-GDP + 3 IF3_inact + 3 H+ + 3 Phosphate + rib_ini_b3344_3 | several | - | - | -
tl_ini_b3344_7_rib | b3344_mRNA_1 + 7 fmet_tRNA_met + 7 H2O + 7 rib_30_ini + 7 rib_50 → 7 IF1_inact + 7 IF2-GDP + 7 IF3_inact + 7 H+ + 7 Phosphate + rib_ini_b3344_7 | several | - | - | -
b3345_mRNA_CONV | b3345_mRNA → b3345_mRNA_1 | several | - | - | -
tl_ini_b3345_1_rib | b3345_mRNA_1 + fmet_tRNA_met + H2O + rib_30_ini + rib_50 → IF1_inact + IF2-GDP + IF3_inact + H+ + Phosphate + rib_ini_b3345_1 | several | - | - | -
tl_ini_b3345_3_rib | b3345_mRNA_1 + 3 fmet_tRNA_met + 3 H2O + 3 rib_30_ini + 3 rib_50 → 3 IF1_inact + 3 IF2-GDP + 3 IF3_inact + 3 H+ + 3 Phosphate + rib_ini_b3345_3 | several | - | - | -
tl_ini_b3345_7_rib | b3345_mRNA_1 + 7 fmet_tRNA_met + 7 H2O + 7 rib_30_ini + 7 rib_50 → 7 IF1_inact + 7 IF2-GDP + 7 IF3_inact + 7 H+ + 7 Phosphate + rib_ini_b3345_7 | several | - | - | -
b3346_mRNA_CONV | b3346_mRNA → b3346_mRNA_1 | several | - | - | -
tl_ini_b3346_14_rib | b3346_mRNA_1 + 14 fmet_tRNA_met + 14 H2O + 14 rib_30_ini + 14 rib_50 → 14 IF1_inact + 14 IF2-GDP + 14 IF3_inact + 14 H+ + 14 Phosphate + rib_ini_b3346_14 | several | - | - | -
tl_ini_b3346_1_rib | b3346_mRNA_1 + fmet_tRNA_met + H2O + rib_30_ini + rib_50 → IF1_inact + IF2-GDP + IF3_inact + H+ + Phosphate + rib_ini_b3346_1 | several | - | - | -
tl_ini_b3346_7_rib | b3346_mRNA_1 + 7 fmet_tRNA_met + 7 H2O + 7 rib_30_ini + 7 rib_50 → 7 IF1_inact + 7 IF2-GDP + 7 IF3_inact + 7 H+ + 7 Phosphate + rib_ini_b3346_7 | several | - | - | -
TU0-14029_cleavage_cplx | RNase_III_dim + TU0-14029_mRNA ⇌ TU0-14029_mRNA_cleav_cplx | several | - | - | -
TU0-14029_cleavage | TU0-14029_mRNA_cleav_cplx + 64 H2O → RNase_III_dim_inact + 22 AMP C10H12N5O7P + b3740_mRNA + b3741_mRNA + 19 CMP C9H12N3O8P + 12 GMP C10H12N5O8P + 64 H+ + 10 UMP C9H11N2O9P | several | - | - | -
b3740_mRNA_CONV | b3740_mRNA → b3740_mRNA_1 | several | - | - | -
tl_ini_b3740_12_rib | b3740_mRNA_1 + 12 fmet_tRNA_met + 12 H2O + 12 rib_30_ini + 12 rib_50 → 12 IF1_inact + 12 IF2-GDP + 12 IF3_inact + 12 H+ + 12 Phosphate + rib_ini_b3740_12 | several | - | - | -
tl_ini_b3740_1_rib | b3740_mRNA_1 + fmet_tRNA_met + H2O + rib_30_ini + rib_50 → IF1_inact + IF2-GDP + IF3_inact + H+ + Phosphate + rib_ini_b3740_1 | several | - | - | -
tl_ini_b3740_6_rib | b3740_mRNA_1 + 6 fmet_tRNA_met + 6 H2O + 6 rib_30_ini + 6 rib_50 → 6 IF1_inact + 6 IF2-GDP + 6 IF3_inact + 6 H+ + 6 Phosphate + rib_ini_b3740_6 | several | - | - | -
b3741_mRNA_CONV | b3741_mRNA → b3741_mRNA_1 | several | - | - | -
tl_ini_b3741_18_rib | b3741_mRNA_1 + 18 fmet_tRNA_met + 18 H2O + 18 rib_30_ini + 18 rib_50 → 18 IF1_inact + 18 IF2-GDP + 18 IF3_inact + 18 H+ + 18 Phosphate + rib_ini_b3741_18 | several | - | - | -
tl_ini_b3741_1_rib | b3741_mRNA_1 + fmet_tRNA_met + H2O + rib_30_ini + rib_50 → IF1_inact + IF2-GDP + IF3_inact + H+ + Phosphate + rib_ini_b3741_1 | several | - | - | -
tl_ini_b3741_37_rib | b3741_mRNA_1 + 37 fmet_tRNA_met + 37 H2O + 37 rib_30_ini + 37 rib_50 → 37 IF1_inact + 37 IF2-GDP + 37 IF3_inact + 37 H+ + 37 Phosphate + rib_ini_b3741_37 | several | - | - | -
TU0-14038_cleavage_cplx | RNase_III_dim + TU0-14038_mRNA ⇌ TU0-14038_mRNA_cleav_cplx | several | - | - | -
TU0-14038_cleavage | TU0-14038_mRNA_cleav_cplx + 85 H2O → RNase_III_dim_inact + 28 AMP C10H12N5O7P + b3782_v1_mRNA + b3783_v1_mRNA + 24 CMP C9H12N3O8P + 12 GMP C10H12N5O8P + 85 H+ + 20 UMP C9H11N2O9P | several | - | - | -
b3782_v1_mRNA_CONV | b3782_v1_mRNA → b3782_mRNA_1 | several | - | - | -
tl_ini_b3782_1_rib | b3782_mRNA_1 + fmet_tRNA_met + H2O + rib_30_ini + rib_50 → IF1_inact + IF2-GDP + IF3_inact + H+ + Phosphate + rib_ini_b3782_1 | several | - | - | -
b3783_v1_mRNA_CONV | b3783_v1_mRNA → b3783_mRNA_1 | several | - | - | -
tl_ini_b3783_12_rib | b3783_mRNA_1 + 12 fmet_tRNA_met + 12 H2O + 12 rib_30_ini + 12 rib_50 → 12 IF1_inact + 12 IF2-GDP + 12 IF3_inact + 12 H+ + 12 Phosphate + rib_ini_b3783_12 | several | - | - | -
tl_ini_b3783_1_rib | b3783_mRNA_1 + fmet_tRNA_met + H2O + rib_30_ini + rib_50 → IF1_inact + IF2-GDP + IF3_inact + H+ + Phosphate + rib_ini_b3783_1 | several | - | - | -
tl_ini_b3783_24_rib | b3783_mRNA_1 + 24 fmet_tRNA_met + 24 H2O + 24 rib_30_ini + 24 rib_50 → 24 IF1_inact + 24 IF2-GDP + 24 IF3_inact + 24 H+ + 24 Phosphate + rib_ini_b3783_24 | several | - | - | -
TU0-14042_cleavage_cplx | RNase_III_dim + TU0-14042_mRNA ⇌ TU0-14042_mRNA_cleav_cplx | several | - | - | -
TU0-14042_cleavage | TU0-14042_mRNA_cleav_cplx + 40 H2O → RNase_III_dim_inact + 9 AMP C10H12N5O7P + b3809_mRNA + b3810_mRNA + b3811_mRNA + b3812_mRNA + b4558_mRNA + 6 CMP C9H12N3O8P + 10 GMP C10H12N5O8P + 40 H+ + 11 UMP C9H11N2O9P | several | - | - | -
b3809_mRNA_CONV | b3809_mRNA → b3809_mRNA_1 | several | - | - | -
tl_ini_b3809_16_rib | b3809_mRNA_1 + 16 fmet_tRNA_met + 16 H2O + 16 rib_30_ini + 16 rib_50 → 16 IF1_inact + 16 IF2-GDP + 16 IF3_inact + 16 H+ + 16 Phosphate + rib_ini_b3809_16 | several | - | - | -
tl_ini_b3809_1_rib | b3809_mRNA_1 + fmet_tRNA_met + H2O + rib_30_ini + rib_50 → IF1_inact + IF2-GDP + IF3_inact + H+ + Phosphate + rib_ini_b3809_1 | several | - | - | -
tl_ini_b3809_8_rib | b3809_mRNA_1 + 8 fmet_tRNA_met + 8 H2O + 8 rib_30_ini + 8 rib_50 → 8 IF1_inact + 8 IF2-GDP + 8 IF3_inact + 8 H+ + 8 Phosphate + rib_ini_b3809_8 | several | - | - | -
b3810_mRNA_CONV | b3810_mRNA → b3810_mRNA_1 | several | - | - | -
tl_ini_b3810_13_rib | b3810_mRNA_1 + 13 fmet_tRNA_met + 13 H2O + 13 rib_30_ini + 13 rib_50 → 13 IF1_inact + 13 IF2-GDP + 13 IF3_inact + 13 H+ + 13 Phosphate + rib_ini_b3810_13 | several | - | - | -
tl_ini_b3810_1_rib | b3810_mRNA_1 + fmet_tRNA_met + H2O + rib_30_ini + rib_50 → IF1_inact + IF2-GDP + IF3_inact + H+ + Phosphate + rib_ini_b3810_1 | several | - | - | -
tl_ini_b3810_6_rib | b3810_mRNA_1 + 6 fmet_tRNA_met + 6 H2O + 6 rib_30_ini + 6 rib_50 → 6 IF1_inact + 6 IF2-GDP + 6 IF3_inact + 6 H+ + 6 Phosphate + rib_ini_b3810_6 | several | - | - | -
b3811_mRNA_CONV | b3811_mRNA → b3811_mRNA_1 | several | - | - | -
tl_ini_b3811_17_rib | b3811_mRNA_1 + 17 fmet_tRNA_met + 17 H2O + 17 rib_30_ini + 17 rib_50 → 17 IF1_inact + 17 IF2-GDP + 17 IF3_inact + 17 H+ + 17 Phosphate + rib_ini_b3811_17 | several | - | - | -
tl_ini_b3811_1_rib | b3811_mRNA_1 + fmet_tRNA_met + H2O + rib_30_ini + rib_50 → IF1_inact + IF2-GDP + IF3_inact + H+ + Phosphate + rib_ini_b3811_1 | several | - | - | -
tl_ini_b3811_8_rib | b3811_mRNA_1 + 8 fmet_tRNA_met + 8 H2O + 8 rib_30_ini + 8 rib_50 → 8 IF1_inact + 8 IF2-GDP + 8 IF3_inact + 8 H+ + 8 Phosphate + rib_ini_b3811_8 | several | - | - | -
b3812_mRNA_CONV | b3812_mRNA → b3812_mRNA_1 | several | - | - | -
tl_ini_b3812_14_rib | b3812_mRNA_1 + 14 fmet_tRNA_met + 14 H2O + 14 rib_30_ini + 14 rib_50 → 14 IF1_inact + 14 IF2-GDP + 14 IF3_inact + 14 H+ + 14 Phosphate + rib_ini_b3812_14 | several | - | - | -
tl_ini_b3812_1_rib | b3812_mRNA_1 + fmet_tRNA_met + H2O + rib_30_ini + rib_50 → IF1_inact + IF2-GDP + IF3_inact + H+ + Phosphate + rib_ini_b3812_1 | several | - | - | -
tl_ini_b3812_7_rib | b3812_mRNA_1 + 7 fmet_tRNA_met + 7 H2O + 7 rib_30_ini + 7 rib_50 → 7 IF1_inact + 7 IF2-GDP + 7 IF3_inact + 7 H+ + 7 Phosphate + rib_ini_b3812_7 | several | - | - | -
b4558_mRNA_CONV | b4558_mRNA → b4558_mRNA_1 | several | - | - | -
tl_ini_b4558_1_rib | b4558_mRNA_1 + fmet_tRNA_met + H2O + rib_30_ini + rib_50 → IF1_inact + IF2-GDP + IF3_inact + H+ + Phosphate + rib_ini_b4558_1 | several | - | - | -
tl_ini_b4558_3_rib | b4558_mRNA_1 + 3 fmet_tRNA_met + 3 H2O + 3 rib_30_ini + 3 rib_50 → 3 IF1_inact + 3 IF2-GDP + 3 IF3_inact + 3 H+ + 3 Phosphate + rib_ini_b4558_3 | several | - | - | -
TU0-14070_cleavage_cplx | RNase_III_dim + TU0-14070_mRNA ⇌ TU0-14070_mRNA_cleav_cplx | several | - | - | -
TU0-14070_cleavage | TU0-14070_mRNA_cleav_cplx + 3 H2O → RNase_III_dim_inact + b3885_mRNA + b3886_mRNA + b3887_mRNA + b3888_mRNA + 3 H+ | several | - | - | -
b3885_mRNA_CONV | b3885_mRNA → b3885_mRNA_1 | several | - | - | -
tl_ini_b3885_11_rib | b3885_mRNA_1 + 11 fmet_tRNA_met + 11 H2O + 11 rib_30_ini + 11 rib_50 → 11 IF1_inact + 11 IF2-GDP + 11 IF3_inact + 11 H+ + 11 Phosphate + rib_ini_b3885_11 | several | - | - | -
tl_ini_b3885_1_rib | b3885_mRNA_1 + fmet_tRNA_met + H2O + rib_30_ini + rib_50 → IF1_inact + IF2-GDP + IF3_inact + H+ + Phosphate + rib_ini_b3885_1 | several | - | - | -
tl_ini_b3885_5_rib | b3885_mRNA_1 + 5 fmet_tRNA_met + 5 H2O + 5 rib_30_ini + 5 rib_50 → 5 IF1_inact + 5 IF2-GDP + 5 IF3_inact + 5 H+ + 5 Phosphate + rib_ini_b3885_5 | several | - | - | -
b3886_mRNA_CONV | b3886_mRNA → b3886_mRNA_1 | several | - | - | -
tl_ini_b3886_17_rib | b3886_mRNA_1 + 17 fmet_tRNA_met + 17 H2O + 17 rib_30_ini + 17 rib_50 → 17 IF1_inact + 17 IF2-GDP + 17 IF3_inact + 17 H+ + 17 Phosphate + rib_ini_b3886_17 | several | - | - | -
tl_ini_b3886_1_rib | b3886_mRNA_1 + fmet_tRNA_met + H2O + rib_30_ini + rib_50 → IF1_inact + IF2-GDP + IF3_inact + H+ + Phosphate + rib_ini_b3886_1 | several | - | - | -
tl_ini_b3886_8_rib | b3886_mRNA_1 + 8 fmet_tRNA_met + 8 H2O + 8 rib_30_ini + 8 rib_50 → 8 IF1_inact + 8 IF2-GDP + 8 IF3_inact + 8 H+ + 8 Phosphate + rib_ini_b3886_8 | several | - | - | -
b3887_mRNA_CONV | b3887_mRNA → b3887_mRNA_1 | several | - | - | -
tl_ini_b3887_1_rib | b3887_mRNA_1 + fmet_tRNA_met + H2O + rib_30_ini + rib_50 → IF1_inact + IF2-GDP + IF3_inact + H+ + Phosphate + rib_ini_b3887_1 | several | - | - | -
tl_ini_b3887_4_rib | b3887_mRNA_1 + 4 fmet_tRNA_met + 4 H2O + 4 rib_30_ini + 4 rib_50 → 4 IF1_inact + 4 IF2-GDP + 4 IF3_inact + 4 H+ + 4 Phosphate + rib_ini_b3887_4 | several | - | - | -